One subsystem of GCF_964248465.1 (pascalaldo/bigg_models_data), a genome-scale metabolic model of an organism or community that the file does not name: 3 reactions and 5 genes.
The model file names no subsystems; reactions are grouped by the subsystem or pathway that their identifiers have in BiGG, VMH, KEGG or MetaCyc, so a group may be only a fragment of its pathway.

1. Deamino-NAD+ nucleotidohydrolase, EC 3.6.1.22, 3.6.1.9
   Deamino-NAD+ + H2O => AMP + 2 H+ + Nicotinate D-ribonucleotide  (cytosol)
   Genes: CLOINNGCF_964248465_02930
   KEGG R03004; MetaNetX MNXR97624

2. Nicotinate-mononucleotide adenylyltransferase, EC 6.3.5.1
   ATP + Deamino-NAD+ + L-Glutamine + H2O => AMP + L-Glutamate + H+ + NAD+ + Diphosphate  (cytosol)
   Genes: CLOINNGCF_964248465_15055 or CLOINNGCF_964248465_15290
   Rhea 24384, 24385; KEGG R00257; MetaNetX MNXR97678

3. Purine nucleoside phosphorylase, EC 2.4.2.1
   Phosphate + N Ribosylnicotinamide <=> H+ + Nicotinamide + Alpha-D-Ribose 1-phosphate  (cytosol)
   Genes: CLOINNGCF_964248465_09510 or CLOINNGCF_964248465_18835
   KEGG R02294; MetaNetX MNXR103048

Subsystem: NAD Metabolism